525368.3 (emmamglass/ProbioticsAndWomensHealth): Arachidonic acid metabolism
Organism: Mycobacterium parascrofulaceum ATCC BAA-614
6 reactions and 2 genes.
The model file names no subsystems; reactions are grouped by the subsystem or pathway that their identifiers have in BiGG, VMH, KEGG or MetaCyc, so a group may be only a fragment of its pathway.
Identifiers like tbh:Tbon_07320 are KEGG genes, often of other species, which seem to stand in for this genome's matching genes.

reaction | equation | compartment | EC | gene rule | PMID
rxn04914_c: 5,6-EET hydrolase | 5,6-DHET → 5,6-EET + H2O | cytosol | 3.3.2.10 | tbh:Tbon_07320 | -
rxn04912_c: 11,12-EET hydrolase | 11,12-DHET → 11,12-EET + H2O | cytosol | 3.3.2.10 | tbh:Tbon_07320 | -
rxn04913_c: 8,9-EET hydrolase | 8,9-DHET → 8,9-EET + H2O | cytosol | 3.3.2.10 | tbh:Tbon_07320 | -
rxn04911_c: 14,15-EET hydrolase | 14,15-DHET → 14,15-EET + H2O | cytosol | 3.3.2.10 | tbh:Tbon_07320 | -
rxn04841_c: Glutathione: 15-HPETE oxidoreductase | 15(S)-HPETE + 2 GSH → 15(S)-HETE + H2O + Oxidized glutathione | cytosol | 1.11.1.9 | mav:MAV_4129 | -
rxn04840_c: Glutathione: 5-HPETE oxidoreductase | 5(S)-HPETE + 2 GSH → 5-HETE + H2O + Oxidized glutathione | cytosol | 1.11.1.9 | mav:MAV_4129 | -